Fatty acid oxidation in Bacteroides vulgatus ERR2221276
Subsystem of AGORA2 Bacteroides vulgatus ERR2221276, a genome-scale metabolic model of Bacteroides vulgatus ERR2221276, version 2.01. It holds 3 reactions and 6 genes.

1. Acetyl Coenzyme A Carboxylase (ACCOAC), EC 6.4.1.2
   Acetyl-CoA + ATP + Bicarbonate → ADP + H+ + Malonyl-CoA + phosphate  (cytosol)
   Genes: ERR2221276.contigs.RAST.CDS.1943
   Rhea 11311; KEGG R00742; MetaNetX MNXR95219

2. Malonyl Coenzyme A-Acp Transacylase (MCOATA), EC 2.3.1.85
   acyl carrier protein + Malonyl-CoA ⇌ CoA + Malonyl-[acyl-carrier protein]  (cytosol)
   Genes: ERR2221276.contigs.RAST.CDS.1261
   MetaNetX MNXR35619

3. Acetyl Coenzyme A Acp Transacylase (ACOATA), EC 2.3.1.38
   acyl carrier protein + Acetyl-CoA ⇌ Acetyl-ACP + CoA  (cytosol)
   Genes: (ERR2221276.contigs.RAST.CDS.2704 or ERR2221276.contigs.RAST.CDS.2736 or ERR2221276.contigs.RAST.CDS.2702) and ERR2221276.contigs.RAST.CDS.3049
   MetaNetX MNXR35617

Genes: ERR2221276.contigs.RAST.CDS.1943, ERR2221276.contigs.RAST.CDS.2704, ERR2221276.contigs.RAST.CDS.2736, ERR2221276.contigs.RAST.CDS.2702, ERR2221276.contigs.RAST.CDS.3049, ERR2221276.contigs.RAST.CDS.1261